Porphyrin and chlorophyll metabolism in Siansivirga zeaxanthinifaciens CC-SAMT-1
Subsystem of KBase model GCF_000941055.1, a genome-scale metabolic model of Siansivirga zeaxanthinifaciens CC-SAMT-1. It holds 22 reactions and 12 genes.
The model file names no subsystems; reactions are grouped by the subsystem or pathway that their identifiers have in BiGG, VMH, KEGG or MetaCyc, so a group may be only a fragment of its pathway.

reaction | equation | compartment | EC | gene rule | PMID
rxn03384_c0: Uroporphyrinogen I carboxy-lyase | 4 H+ + UroporphyrinogenI <-> 4 CO2 + CoproporphyrinogenI | cytosol | 4.1.1.37 | AW14_RS03190 | -
rxn00029_c0: 5-aminolevulinate hydro-lyase (adding 5-aminolevulinate and cyclizing; porphobilinogen-forming) | 2 5-Aminolevulinate -> 2 H2O + H+ + Porphobilinogen | cytosol | 4.2.1.24 | AW14_RS03215 | -
rxn00060_c0: porphobilinogen:(4-[2-carboxyethyl]-3-[carboxymethyl]pyrrol-2-yl)methyltransferase (hydrolysing) | H2O + 4 Porphobilinogen -> 4 NH3 + Hydroxymethylbilane | cytosol | 2.5.1.61, 4.3.1.8 | AW14_RS03175 | -
rxn02264_c0: Hydroxymethylbilane hydro-lyase(cyclizing) | Hydroxymethylbilane -> H2O + UroporphyrinogenIII | cytosol | 4.2.1.75 | - | -
rxn02288_c0: Uroporphyrinogen-III carboxy-lyase | 4 H+ + UroporphyrinogenIII <-> 4 CO2 + CoproporphyrinogenIII | cytosol | 4.1.1.37 | AW14_RS03190 | -
rxn04704_c0: coproporphyrinogen-III:S-adenosyl-L-methionine oxidoreductase(decarboxylating) | 2 S-Adenosyl-L-methionine + CoproporphyrinogenIII <-> 2 CO2 + 2 L-Methionine + ProtoporphyrinogenIX + 2 5'-Deoxyadenosine | cytosol | 1.3.98.3, 1.3.99.22 | AW14_RS06950 | -
rxn02303_c0: Coproporphyrinogen:oxygen oxidoreductase(decarboxylating) | O2 + 2 H+ + CoproporphyrinogenIII <-> 2 H2O + 2 CO2 + ProtoporphyrinogenIX | cytosol | 1.3.3.3 | AW14_RS03205 | -
rxn02304_c0: Protoporphyrinogen-IX:oxygen oxidoreductase | 3 O2 + 2 ProtoporphyrinogenIX -> 6 H2O + 2 Protoporphyrin | cytosol | 1.3.3.4 | - | -
rxn00224_c0: protoheme ferro-lyase (protoporphyrin-forming) | Protoporphyrin + Fe2+ <-> Heme + 2 H+ | cytosol | 4.99.1.1 | AW14_RS03150 | -
rxn08707_c0: protoheme IX farnesyltransferase | H2O + Heme + Farnesyldiphosphate <-> PPi + H+ + hemeO | cytosol | 2.5.1.- | AW14_RS05315 | -
rxn01629_c0: (S)-4-Amino-5-oxopentanoate 4,5-aminomutase | 5-Aminolevulinate <-> L-Glutamate1-semialdehyde | cytosol | 5.4.3.8 | AW14_RS00380 | -
rxn06591_c0: L-glutamate-semialdehyde: NADP+ oxidoreductase(L-glutamyl-tRNA(Glu)-forming) | NADPH + H+ + L-Glutamyl-tRNA-Glu <-> NADP + L-Glutamate1-semialdehyde + tRNA-Glu | cytosol | 1.2.1.70 | AW14_RS03170 | -
rxn06937_c0: L-Glutamate:tRNA(Glu) ligase (AMP-forming) | ATP + L-Glutamate + tRNA-Glu -> PPi + AMP + H+ + L-Glutamyl-tRNA-Glu | cytosol | 6.1.1.17, 6.1.1.24 | AW14_RS03685 | -
rxn00056_c0: Fe(II):oxygen oxidoreductase | O2 + 4 H+ + 4 Fe2+ <-> 2 H2O + 4 fe3 | cytosol | 1.16.3.1 | AW14_RS07945 and AW14_RS08815 | -
rxn05029_c0: ATP:cobinamide Cobeta-adenosyltransferase | ATP + H+ + Cobinamide -> Triphosphate + Adenosyl cobinamide | cytosol | 2.5.1.17 | - | -
rxn03536_c0: Adenosyl cobinamide kinase | ATP + Adenosyl cobinamide -> ADP + H+ + Adenosyl cobinamide phosphate | cytosol | 2.7.1.156 | - | -
rxn03537_c0: Adenosyl cobinamide phosphate guanyltransferase | GTP + Adenosyl cobinamide phosphate -> PPi + H+ + Adenosylcobinamide-GDP | cytosol | 2.7.7.62 | - | -
rxn03538_c0: Adenosylcobalamin 5'-phosphate synthase | alpha-Ribazole + Adenosylcobinamide-GDP -> H+ + GMP + Calomide | cytosol | 2.7.8.26 | - | -
rxn02897_c0: Nicotinate-nucleotide:dimethylbenzimidazole phospho-D-ribosyltransferase | Nicotinate ribonucleotide + Dimethylbenzimidazole -> H+ + Niacin + alpha-Ribazole 5'-phosphate | cytosol | 2.4.2.21 | - | -
rxn03150_c0: alpha-ribazole 5-phosphate phosphatase | H2O + alpha-Ribazole 5'-phosphate -> Phosphate + alpha-Ribazole | cytosol | 3.1.3.73 | - | -
rxn02774_c0: S-Adenosyl-L-methionine:uroporphyrin-III C-methyltransferase | NAD + Precorrin 2 -> NADH + 2 H+ + Sirohydrochlorin | cytosol | 1.3.1.76 | - | -
rxn02056_c0: S-Adenosyl-L-methionine:uroporphyrin-III C-methyltransferase | Sirohydrochlorin + Fe2+ -> 2 H+ + Siroheme | cytosol | 4.99.1.4 | - | -